Path2Models BMID000000142788: Chlorocyclohexane and chlorobenzene degradation
Organism: Bordetella bronchiseptica 253
8 reactions and 7 genes.
The model assigns no subsystems; reactions are grouped by the KEGG pathway of their KEGG reaction, so a group may be only a fragment of its pathway. Arrows are two-way because the pipeline did not curate directions.

1. 4-carboxymethylenebut-2-en-4-olide lactonohydrolase, EC 3.1.1.45
   H2O + trans-dienelactone <=> H(+) + maleylacetate  (intracellular)
   Genes: BN112_0518 or BN112_1039 or BN112_2127
   KEGG R06838

2. 4-Carboxymethylenebut-2-en-4-olide lactonohydrolase, EC 3.1.1.45
   H2O + 4-carboxylatomethylenebut-2-en-4-olide <=> H(+) + maleylacetate  (intracellular)
   Genes: BN112_0518 or BN112_1039 or BN112_2127
   KEGG R03893

3. Chloroacetic acid halidohydrolase, EC 3.8.1.10, 3.8.1.2, 3.8.1.3, 3.8.1.9
   H(+) + glycolate + Cl(-) <=> chloroacetate + H2O  (intracellular)
   Genes: BN112_1668 or BN112_3746
   KEGG R05287

4. 4-carboxymethylenebut-2-en-4-olide lactonohydrolase, EC 3.1.1.45
   H2O + 2,5-dichloro-trans-dienelactone <=> H(+) + 2,5-dichloro-4-oxohex-2-enedioate(2-)  (intracellular)
   Genes: BN112_0518 or BN112_1039 or BN112_2127
   KEGG R06835

5. benzene,NADH:oxygene 1,2-oxidoreductase, EC 1.14.12.3
   H(+) + NADH(2-) + benzene + dioxygen <=> cis-1,2-dihydrobenzene-1,2-diol + NAD(+)  (intracellular)
   Genes: BN112_1870 or BN112_3138
   KEGG R03543

6. R05511, EC 3.1.1.45
   H2O + cis-2-chloro-4-carboxylatomethylenebut-2-en-1,4-olide <=> H(+) + 2-chloromaleylacetate  (intracellular)
   Genes: BN112_0518 or BN112_1039 or BN112_2127
   KEGG R05511

7. Protoanemonin lactonohydrolase, EC 3.1.1.45
   H2O + protoanemonin <=> H(+) + cis-Acetylacrylate  (intracellular)
   Genes: BN112_0518 or BN112_1039 or BN112_2127
   KEGG R05510

8. 2,3,5-trichlorodienelactone lactonohydrolase, EC 3.1.1.45
   H2O + 2,3,5-Trichlorodienelactone <=> H(+) + 2,3,5-trichloromaleylacetic acid  (intracellular)
   Genes: BN112_0518 or BN112_1039 or BN112_2127
   KEGG R09136